Pathway: Metabolic pathways - Vespa crabro (European hornet) (part 7 of 9)
KEGG pathway vcrb01100
Organism: Vespa crabro (European hornet) (Eukaryotes > Animals > Insects > Hymenoptera)
Projected from a reference pathway through KEGG orthologs, so not all of it need apply to this organism.

## Further reactions
* 1-Phosphatidyl-D-myo-inositol <=> 1-Phosphatidyl-1D-myo-inositol 3-phosphate. ATP + 1-Phosphatidyl-D-myo-inositol <=> ADP + 1-Phosphatidyl-1D-myo-inositol 3-phosphate (R03362, EC 2.7.1.137, 2.7.1.154). Catalysed by phosphatidylinositol 3-kinase: Pi3K59F (124427722); phosphatidylinositol-4-phosphate 3-kinase: Pi3K68D (124422710).
* 1-Phosphatidyl-D-myo-inositol <=> 1-Phosphatidyl-1D-myo-inositol 3-phosphate. 1-Phosphatidyl-1D-myo-inositol 3-phosphate + H2O <=> 1-Phosphatidyl-D-myo-inositol + Orthophosphate (R03363, EC 3.1.3.67). Catalysed by phosphatidylinositol-3,4,5-trisphosphate 3-phosphatase and dual-specificity protein phosphatase PTEN: Pten (124429650).
* 1-Phosphatidyl-D-myo-inositol <=> 1-Phosphatidyl-1D-myo-inositol 4-phosphate. 1-Phosphatidyl-1D-myo-inositol 4-phosphate + H2O <=> 1-Phosphatidyl-D-myo-inositol + Orthophosphate (R11680, EC 3.1.3.-). Catalysed by phosphatidylinositol 4-phosphatase: Sac1 (124422088); phosphatidylinositol 4-phosphatase: sp3 (124425948).
* 1-Phosphatidyl-1D-myo-inositol 4-phosphate <=> 1-Phosphatidyl-D-myo-inositol 4,5-bisphosphate. 1-Phosphatidyl-D-myo-inositol 4,5-bisphosphate + H2O <=> 1-Phosphatidyl-1D-myo-inositol 4-phosphate + Orthophosphate (R04404, EC 3.1.3.36). Catalysed by inositol polyphosphate 5-phosphatase INPP5B/F: Ocrl (124426714); inositol polyphosphate 5-phosphatase INPP5E: INPP5E (124424844); synaptojanin: Synj (124426789).
* 1-Phosphatidyl-1D-myo-inositol 4-phosphate <=> 1-Phosphatidyl-1D-myo-inositol 3,4-bisphosphate. ATP + 1-Phosphatidyl-1D-myo-inositol 4-phosphate <=> ADP + 1-Phosphatidyl-1D-myo-inositol 3,4-bisphosphate (R05795, EC 2.7.1.154). Catalysed by phosphatidylinositol-4-phosphate 3-kinase: Pi3K68D.
* 1-Phosphatidyl-1D-myo-inositol 3,4-bisphosphate <=> 1-Phosphatidyl-1D-myo-inositol 3-phosphate. 1-Phosphatidyl-1D-myo-inositol 3,4-bisphosphate + H2O <=> 1-Phosphatidyl-1D-myo-inositol 3-phosphate + Orthophosphate (R07299, EC 3.1.3.66). Catalysed by inositol polyphosphate-4-phosphatase: 124423280.
* (GlcN)1 (Ino(acyl)-P)1 (Man)3 (EtN)1 (P)1 <=> (GlcN)1 (Ino(acyl)-P)1 (Man)4 (EtN)1 (P)1. Dolichyl phosphate D-mannose + G00149 <=> Dolichyl phosphate + G00140 (R07129, EC 2.4.1.-). Catalysed by GPI mannosyltransferase 4: PIG-Z (124426034).
* (GlcN)1 (Ino(acyl)-P)1 (Man)4 (EtN)1 (P)1 <=> (GlcN)1 (Ino(acyl)-P)1 (Man)4 (EtN)2 (P)2. Phosphatidylethanolamine + G00140 <=> 1,2-Diacyl-sn-glycerol + G00141 (R05923, EC 2.7.-.-). Catalysed by GPI ethanolamine phosphate transferase 2/3 subunit F: PIG-F; GPI ethanolamine phosphate transferase 3 subunit O: PIG-O.
* (GlcN)1 (Ino(acyl)-P)1 (Man)4 (EtN)2 (P)2 <=> (GlcN)1 (Ino(acyl)-P)1 (Man)4 (EtN)3 (P)3. Phosphatidylethanolamine + G00141 <=> 1,2-Diacyl-sn-glycerol + G00151 (R05924, EC 2.7.-.-). Catalysed by GPI ethanolamine phosphate transferase 2/3 subunit F: PIG-F; ethanolamine phosphate transferase 2 subunit G: PIG-G.
* 2-Polyprenyl-6-methoxyphenol <=> 2-Polyprenyl-6-methoxy-1,4-benzoquinone. 2-Polyprenyl-6-methoxyphenol + Oxygen <=> 2-Polyprenyl-6-methoxy-1,4-benzoquinone + H2O (R08773, EC 1.14.13.-). Catalysed by 4-hydroxy-3-polyprenylbenzoate 5-hydroxylase / 2-methoxy-6-polyprenylphenol 4-hydroxylase: Coq6.
* 2-Polyprenyl-6-methoxy-1,4-benzoquinone <=> 2-Polyprenyl-3-methyl-6-methoxy-1,4-benzoquinone. 2-Polyprenyl-6-methoxy-1,4-benzoquinone + S-Adenosyl-L-methionine <=> 2-Polyprenyl-3-methyl-6-methoxy-1,4-benzoquinone + S-Adenosyl-L-homocysteine (R08774). Catalysed by 2-methoxy-6-polyprenyl-1,4-benzoquinol methylase: Coq5.
* 2-Polyprenyl-3-methyl-6-methoxy-1,4-benzoquinone <=> 2-Polyprenyl-3-methyl-5-hydroxy-6-methoxy-1,4-benzoquinone. 2-Polyprenyl-3-methyl-6-methoxy-1,4-benzoquinone + Reduced acceptor + Oxygen <=> 2-Polyprenyl-3-methyl-5-hydroxy-6-methoxy-1,4-benzoquinone + Acceptor + H2O (R08775, EC 1.14.13.-). Catalysed by 3-demethoxyubiquinol 3-hydroxylase: Coq7.
* L-Homocysteine <=> L-Methionine. S-Methyl-L-methionine + L-Homocysteine <=> 2 L-Methionine (R11063, EC 2.1.1.10). Catalysed by homocysteine S-methyltransferase: 124422797.
* Sucrose <=> D-Glucose + D-Fructose. Sucrose + H2O <=> D-Fructose + D-Glucose (R00801, EC 3.2.1.20). Catalysed by alpha-glucosidase: 124424759, 124424834, 124427363, 124427364, 124427365, 124427366, 124427367, 124427368, 124427369; lysosomal alpha-glucosidase: 124429077.
* alpha,alpha-Trehalose <=> D-Glucose. alpha,alpha-Trehalose + H2O <=> 2 D-Glucose (R00010, EC 3.2.1.28). Catalysed by alpha,alpha-trehalase: 124425177, 124428231.
* UDP-glucose <=> alpha,alpha'-Trehalose 6-phosphate. UDP-glucose + alpha-D-Glucose 6-phosphate <=> UDP + alpha,alpha'-Trehalose 6-phosphate (R02737, EC 2.4.1.15). Catalysed by trehalose 6-phosphate synthase/phosphatase: Tps1 (124430071).
* alpha,alpha'-Trehalose 6-phosphate <=> alpha,alpha-Trehalose. alpha,alpha'-Trehalose 6-phosphate + H2O <=> alpha,alpha-Trehalose + Orthophosphate (R02778, EC 3.1.3.12). Catalysed by trehalose 6-phosphate synthase/phosphatase: Tps1.
* Cellulose <=> Cellodextrin. Cellulose + H2O <=> Cellulose + Cellodextrin (R11307, EC 3.2.1.4). Catalysed by endoglucanase: 124424531.
* Cellodextrin <=> Cellobiose (R11308, EC 3.2.1.4). Catalysed by endoglucanase: 124424531.
* UDP-glucuronate <=> D-Glucuronate. UDP-glucuronate + H2O <=> UDP + D-Glucuronate (R08615, EC 2.4.1.17). Catalysed by glucuronosyltransferase: 124422089, 124425382, 124425911, 124426097, 124428047, 124431734.
* D-Glucuronolactone <=> D-Glucarate. D-Glucuronolactone + NAD+ + 2 H2O <=> D-Glucarate + NADH + H+ (R02957, EC 1.2.1.3). Catalysed by aldehyde dehydrogenase (NAD+): 124424733, Aldh; aldehyde dehydrogenase family 7 member A1: Aldh7A1.
* L-Arabitol <=> L-Arabinose. L-Arabitol + NAD+ <=> L-Arabinose + NADH + H+ (R01758, EC 1.1.1.21). Catalysed by aldehyde reductase: 124431802, 124431838.
* L-Arabitol <=> L-Arabinose. L-Arabitol + NADP+ <=> L-Arabinose + NADPH + H+ (R01759, EC 1.1.1.21). Catalysed by aldehyde reductase: 124431802, 124431838.
* (GlcNAc)3 (Man)3 (Asn)1 <=> (GlcNAc)3 (LFuc)1 (Man)3 (Asn)1. GDP-L-fucose + G00014 <=> GDP + G10770 (R09319, EC 2.4.1.68). Catalysed by glycoprotein 6-alpha-L-fucosyltransferase: FucT6.
* (Gal)1 (GlcNAc)3 (LFuc)1 (Man)3 (Asn)1 <=> (Gal)1 (GlcNAc)2 (LFuc)1 (Man)3 (Asn)1. G13057 + H2O <=> N-Acetyl-D-glucosamine + G13058 (R09323, EC 3.2.1.52). Catalysed by hexosaminidase: 124426666, 124428983.
* (Gal)1 (GlcNAc)2 (LFuc)1 (Man)3 (Asn)1 <=> (Gal)1 (GlcNAc)2 (LFuc)2 (Man)3 (Asn)1. GDP-L-fucose + G13058 <=> GDP + G13059 (R09324, EC 2.4.1.-). Catalysed by alpha-1,3-fucosyltransferase: FucTC (124428181).
* (GlcNAc)3 (LFuc)1 (Man)3 (Asn)1 <=> (GlcNAc)3 (LFuc)2 (Man)3. GDP-L-fucose + G10770 <=> GDP + G05477 (R11318, EC 2.4.1.214). Catalysed by glycoprotein 3-alpha-L-fucosyltransferase: FucTA (124423431).
* (GlcNAc)3 (LFuc)2 (Man)3 <=> (GlcNAc)2 (LFuc)2 (Man)3 (Asn)1. G05477 + H2O <=> G10920 + N-Acetyl-D-glucosamine (R11317, EC 3.2.1.52). Catalysed by beta-hexosaminidase Fdl: fdl (124421653).
* (GlcNAc)4 (Man)3 (Xyl)1 (Asn)1 <=> (GlcNAc)4 (LFuc)1 (Man)3 (Xyl)1 (Asn)1. GDP-L-fucose + G00179 <=> GDP + G13056 (R09318, EC 2.4.1.214). Catalysed by glycoprotein 3-alpha-L-fucosyltransferase: FucTA.
* Indole-3-acetaldehyde <=> Indole-3-acetate. Indole-3-acetaldehyde + NAD+ + H2O <=> Indole-3-acetate + NADH + H+ (R02678, EC 1.2.1.3). Catalysed by aldehyde dehydrogenase (NAD+): 124424733, Aldh; aldehyde dehydrogenase family 7 member A1: Aldh7A1.
* 3,4-Dihydroxyphenylacetaldehyde <=> 3,4-Dihydroxyphenylacetate. 3,4-Dihydroxyphenylacetaldehyde + NAD+ + H2O <=> 3,4-Dihydroxyphenylacetate + NADH + H+ (R03300, EC 1.2.1.5). Catalysed by aldehyde dehydrogenase (NAD(P)+): Aldh-III.
* 3,4-Dihydroxyphenylacetaldehyde <=> 3,4-Dihydroxyphenylacetate. 3,4-Dihydroxyphenylacetaldehyde + NADP+ + H2O <=> 3,4-Dihydroxyphenylacetate + NADPH + H+ (R03302, EC 1.2.1.5). Catalysed by aldehyde dehydrogenase (NAD(P)+): Aldh-III.
* Formylanthranilate <=> Anthranilate. Formylanthranilate + H2O <=> Formate + Anthranilate (R00988, EC 3.5.1.9). Catalysed by arylformamidase: KFase.
* L-Kynurenine <=> 4-(2-Aminophenyl)-2,4-dioxobutanoate. L-Kynurenine + 2-Oxoglutarate <=> 4-(2-Aminophenyl)-2,4-dioxobutanoate + L-Glutamate (R01956, EC 2.6.1.7). Catalysed by kynurenine---oxoglutarate transaminase / cysteine-S-conjugate beta-lyase / glutamine---phenylpyruvate transaminase: Kyat; kynurenine/2-aminoadipate aminotransferase: 124427592, 124427708.
* 3-Hydroxyanthranilate <=> Cinnavalininate. 2 3-Hydroxyanthranilate + 4 Oxygen <=> Cinnavalininate + 2 Superoxide + 2 Hydrogen peroxide + 2 H+ (R02670, EC 1.11.1.6). Catalysed by catalase: Cat.
* Nicotinate D-ribonucleotide <=> Nicotinate. Nicotinate D-ribonucleotide + Diphosphate + ADP + Orthophosphate <=> Nicotinate + 5-Phospho-alpha-D-ribose 1-diphosphate + ATP + H2O + H+ (R01724, EC 6.3.4.21). Catalysed by nicotinate phosphoribosyltransferase: Naprt (124430865).
* Nicotinate D-ribonucleotide <=> Nicotinate D-ribonucleoside. Nicotinate D-ribonucleotide + H2O <=> Nicotinate D-ribonucleoside + Orthophosphate (R03346, EC 3.1.3.5). Catalysed by 5'-nucleotidase: Nt5b; 5'-nucleotidase: 124422362.
* Nicotinate D-ribonucleoside <=> Nicotinate. Nicotinate D-ribonucleoside + Orthophosphate <=> Nicotinate + alpha-D-Ribose 1-phosphate + H+ (R02295, EC 2.4.2.1). Catalysed by purine-nucleoside phosphorylase: 124428946.
* Nicotinate D-ribonucleotide <=> Nicotinate D-ribonucleoside. Nicotinate D-ribonucleotide + ADP <=> Nicotinate D-ribonucleoside + ATP (R03347, EC 2.7.1.173). Catalysed by nicotinamide/nicotinate riboside kinase: Nrk1 (124429265).
* NAD+ <=> Nicotinamide. NAD+ + H2O <=> Nicotinamide + ADP-ribose (R00102, EC 3.2.2.6). Catalysed by NAD(+) hydrolase SARM1: Sarm (124429278).
* NAD+ <=> NADP+. ATP + NAD+ <=> ADP + NADP+ (R00104, EC 2.7.1.23). Catalysed by NAD+ kinase: 124422043, 124424347, Nadk2 (124424398).
* NAD+ <=> Nicotinamide. NAD+ + Histone N6-acetyl-L-lysine + H2O <=> Nicotinamide + Histone-L-lysine + O-Acetyl-ADP-ribose + H+ (R10633, EC 2.3.1.286). Catalysed by NAD-dependent protein deacetylase sirtuin 1: Sirt1 (124433240); NAD-dependent protein deacetylase sirtuin 2: Sirt2 (124432793); NAD-dependent protein deacetylase/lipoamidase sirtuin 4: Sirt4 (124430137); NAD-dependent protein deacetylase sirtuin 5: 124433179; NAD-dependent protein deacetylase sirtuin 6: Sirt6 (124422268); NAD-dependent protein deacetylase sirtuin 7: Sirt7 (124432048).
* NAD+ <=> Nicotinamide. NAD+ + Protein N6-acetyl-L-lysine + H2O <=> Nicotinamide + Protein lysine + O-Acetyl-ADP-ribose + H+ (R10634, EC 2.3.1.286). Catalysed by NAD-dependent protein deacetylase sirtuin 1: Sirt1; NAD-dependent protein deacetylase sirtuin 2: Sirt2; NAD-dependent protein deacetylase/lipoamidase sirtuin 4: Sirt4; NAD-dependent protein deacetylase sirtuin 5: 124433179; NAD-dependent protein deacetylase sirtuin 6: Sirt6; NAD-dependent protein deacetylase sirtuin 7: Sirt7.
* dGDP <=> dGTP. dGTP + Pyruvate <=> dGDP + Phosphoenolpyruvate (R01858, EC 2.7.1.40). Catalysed by pyruvate kinase: 124432295, 124432303.
* dGDP <=> dGMP. ATP + dGMP <=> ADP + dGDP (R02090, EC 2.7.4.8). Catalysed by guanylate kinase: 124433164.
* dCDP <=> dCMP. ATP + dCMP <=> ADP + dCDP (R01665, EC 2.7.4.14). Catalysed by UMP-CMP kinase: Dak1.
* Links Enzyme N6-(lipoyl)lysine + 4-Methyl-2-oxopentanoate and [Dihydrolipoyllysine-residue (2-methylpropanoyl)transferase] S-(3-methylbutanoyl)dihydrolipoyllysine. 4-Methyl-2-oxopentanoate + Enzyme N6-(lipoyl)lysine <=> [Dihydrolipoyllysine-residue (2-methylpropanoyl)transferase] S-(3-methylbutanoyl)dihydrolipoyllysine + CO2 (R01702, EC 1.2.4.4). Catalysed by 2-oxoisovalerate dehydrogenase E1 component subunit alpha: BckdhA; 2-oxoisovalerate dehydrogenase E1 component subunit beta: BckdhB.
* L-Arginine <=> N(omega)-Hydroxyarginine. L-Arginine + Oxygen + NADPH + H+ <=> N(omega)-Hydroxyarginine + NADP+ + H2O (R00558, EC 1.14.13.39). Catalysed by nitric-oxide synthase, brain: Nos (124425228).
* N(omega)-Hydroxyarginine <=> Nitric oxide. NADPH + 2 N(omega)-Hydroxyarginine + 2 Oxygen + H+ <=> NADP+ + 2 Nitric oxide + 2 L-Citrulline + 2 H2O (R00111, EC 1.14.13.39). Catalysed by nitric-oxide synthase, brain: Nos.
* 4-Aminobutanoate <=> Homocarnosine. Homocarnosine + H2O <=> 4-Aminobutanoate + L-Histidine (R01992, EC 3.4.13.18). Catalysed by cytosolic nonspecific dipeptidase: Cndp2.
* D-Arginine <=> 5-Guanidino-2-oxopentanoate. D-Arginine + H2O + Oxygen <=> 5-Guanidino-2-oxopentanoate + Ammonia + Hydrogen peroxide (R02923, EC 1.4.3.3). Catalysed by D-amino-acid oxidase: Daao2.
* L-Citrulline <=> L-Arginine. 2 L-Arginine + 4 Oxygen + 3 NADPH + 3 H+ <=> 2 Nitric oxide + 2 L-Citrulline + 3 NADP+ + 4 H2O (R00557, EC 1.14.13.39). Catalysed by nitric-oxide synthase, brain: Nos.
* Pyridoxal phosphate <=> Pyridoxamine phosphate. Pyridoxamine phosphate + H2O + Oxygen <=> Pyridoxal phosphate + Ammonia + Hydrogen peroxide (R00277, EC 1.4.3.5). Catalysed by pyridoxamine 5'-phosphate oxidase: 124430475, 124432315.
* Pyridoxamine phosphate <=> Pyridoxamine. ATP + Pyridoxamine <=> ADP + Pyridoxamine phosphate (R02493, EC 2.7.1.35). Catalysed by pyridoxine kinase: Pdxk.
* Pyridoxamine phosphate <=> Pyridoxamine. Pyridoxamine + Orthophosphate <=> Pyridoxamine phosphate + H2O (R02494, EC 3.1.3.74). Catalysed by pyridoxal phosphate phosphatase PHOSPHO2: 124432133.
* D-Gluconic acid <=> D-Glucono-1,5-lactone. D-Glucono-1,5-lactone + H2O <=> D-Gluconic acid (R01519, EC 3.1.1.17). Catalysed by gluconolactonase: 124430669.
* D-Glucono-1,5-lactone <=> D-Glucose. D-Glucose + Quinone <=> D-Glucono-1,5-lactone + Hydroquinone (R00305, EC 1.1.5.9). Catalysed by glucose 1-dehydrogenase (FAD, quinone): 124422594, 124424529, 124427553, 124427554.
* Androstenedione <=> 5alpha-Androstane-3,17-dione. 5alpha-Androstane-3,17-dione + NADP+ <=> Androstenedione + NADPH + H+ (R10242, EC 1.3.1.22). Catalysed by 3-oxo-5-alpha-steroid 4-dehydrogenase 3 / polyprenol reductase: 124422507, 124422509.
* Androsterone <=> Androsterone glucuronide. Androsterone + UDP-glucuronate <=> Androsterone glucuronide + UDP (R02478, EC 2.4.1.17). Catalysed by glucuronosyltransferase: 124422089, 124425382, 124425911, 124426097, 124428047, 124431734.
* Estrone <=> Estradiol-17beta. Estradiol-17beta + NAD+ <=> Estrone + NADH + H+ (R02352, EC 1.1.1.62). Catalysed by 17beta-estradiol 17-dehydrogenase / very-long-chain 3-oxoacyl-CoA reductase: 124424048, 124426637; 17beta-estradiol 17-dehydrogenase / 3alpha(17beta)-hydroxysteroid dehydrogenase (NAD+) / 3-oxoacyl-[acyl-carrier protein] reductase alpha subunit: 124429344.
* Estriol <=> 16alpha-Hydroxyestrone. Estriol + NAD+ <=> 16alpha-Hydroxyestrone + NADH + H+ (R04681, EC 1.1.1.62). Catalysed by 17beta-estradiol 17-dehydrogenase / very-long-chain 3-oxoacyl-CoA reductase: 124424048, 124426637; 17beta-estradiol 17-dehydrogenase / 3alpha(17beta)-hydroxysteroid dehydrogenase (NAD+) / 3-oxoacyl-[acyl-carrier protein] reductase alpha subunit: 124429344.
* Estriol <=> 16alpha-Hydroxyestrone. Estriol + NADP+ <=> 16alpha-Hydroxyestrone + NADPH + H+ (R04682, EC 1.1.1.62). Catalysed by 17beta-estradiol 17-dehydrogenase / very-long-chain 3-oxoacyl-CoA reductase: 124424048, 124426637; 17beta-estradiol 17-dehydrogenase / 3alpha(17beta)-hydroxysteroid dehydrogenase (NAD+) / 3-oxoacyl-[acyl-carrier protein] reductase alpha subunit: 124429344.
* Estrone <=> Estradiol-17beta. Estradiol-17beta + NADP+ <=> Estrone + NADPH + H+ (R02353, EC 1.1.1.62). Catalysed by 17beta-estradiol 17-dehydrogenase / very-long-chain 3-oxoacyl-CoA reductase: 124424048, 124426637; 17beta-estradiol 17-dehydrogenase / 3alpha(17beta)-hydroxysteroid dehydrogenase (NAD+) / 3-oxoacyl-[acyl-carrier protein] reductase alpha subunit: 124429344.
* Thymidine <=> dTMP. ATP + Thymidine <=> ADP + dTMP (R01567, EC 2.7.1.145). Catalysed by deoxynucleoside kinase: dnk.
* Thymidine <=> dTMP. dTMP + H2O <=> Thymidine + Orthophosphate (R01569, EC 3.1.3.5, 3.1.3.89). Catalysed by 5'-nucleotidase: Nt5b; 5'-deoxynucleotidase: 124424806; 5'-nucleotidase: 124422362.
* Biotin <=> Biotinyl-5'-AMP. ATP + Biotin <=> Diphosphate + Biotinyl-5'-AMP (R01074, EC 6.3.4.10, 6.3.4.11, 6.3.4.15, 6.3.4.9). Catalysed by biotin---protein ligase: Hcs (124424283).
* Biotinyl-5'-AMP <=> Holo-[carboxylase]. Biotinyl-5'-AMP + Apo-[carboxylase] <=> AMP + Holo-[carboxylase] (R05145, EC 6.3.4.10, 6.3.4.11, 6.3.4.15, 6.3.4.9). Catalysed by biotin---protein ligase: Hcs.
* HCO3- <=> CO2. HCO3- + H+ <=> CO2 + H2O (R10092, EC 4.2.1.1). Catalysed by carbonic anhydrase: 124424997, 124425956, 124428710, 124428982, 124429053, 124429122, 124429123, CAH1 (124432249); carbonic anhydrase: CAHbeta (124424252).
* Starch <=> Dextrin. Starch <=> Dextrin + Maltose (R02112, EC 3.2.1.1). Catalysed by alpha-amylase: 124426747.
* Maltodextrin <=> Maltose. Maltodextrin + H2O <=> Maltose (R11262, EC 3.2.1.1). Catalysed by alpha-amylase: 124426747.
* Maltose <=> D-Glucose. Maltose + H2O <=> 2 D-Glucose (R00028, EC 3.2.1.20). Catalysed by alpha-glucosidase: 124424759, 124424834, 124427363, 124427364, 124427365, 124427366, 124427367, 124427368, 124427369; lysosomal alpha-glucosidase: 124429077.
* S-Adenosyl-L-homocysteine <=> S-Adenosyl-L-methionine. S-Adenosyl-L-methionine + Glycine <=> S-Adenosyl-L-homocysteine + Sarcosine (R00367, EC 2.1.1.20). Catalysed by glycine N-methyltransferase: Gnmt (124425994).
* 6-Pyruvoyltetrahydropterin <=> 6-Lactoyl-5,6,7,8-tetrahydropterin. 6-Lactoyl-5,6,7,8-tetrahydropterin + NADP+ <=> 6-Pyruvoyltetrahydropterin + NADPH + H+ (R04285, EC 1.1.1.184, 1.1.1.21). Catalysed by aldehyde reductase: 124431802, 124431838; carbonyl reductase 1: 124428020.
* 6-Lactoyl-5,6,7,8-tetrahydropterin <=> Tetrahydrobiopterin. Tetrahydrobiopterin + NADP+ <=> 6-Lactoyl-5,6,7,8-tetrahydropterin + NADPH + H+ (R01813, EC 1.1.1.153). Catalysed by sepiapterin reductase: Sptr.
* Tetrahydrobiopterin <=> Dihydrobiopterin. Dihydrobiopterin + NADH + H+ <=> Tetrahydrobiopterin + NAD+ (R01793, EC 1.5.1.34). Catalysed by dihydropteridine reductase: Dhpr (124427083).
* 7,8-Dihydrobiopterin <=> Sepiapterin. 7,8-Dihydrobiopterin + NADP+ <=> Sepiapterin + NADPH + H+ (R02975, EC 1.1.1.153, 1.1.1.184). Catalysed by sepiapterin reductase: Sptr; carbonyl reductase 1: 124428020.
* Tetrahydrobiopterin <=> Dihydrobiopterin. Dihydrobiopterin + NADPH + H+ <=> Tetrahydrobiopterin + NADP+ (R01794, EC 1.5.1.34). Catalysed by dihydropteridine reductase: Dhpr.
* Tetrahydrobiopterin <=> 4a-Hydroxytetrahydrobiopterin. L-Phenylalanine + Tetrahydrobiopterin + Oxygen <=> L-Tyrosine + 4a-Hydroxytetrahydrobiopterin (R07211, EC 1.14.16.1). Catalysed by phenylalanine-4-hydroxylase: Hn.
* 4a-Hydroxytetrahydrobiopterin <=> Dihydrobiopterin. 4a-Hydroxytetrahydrobiopterin <=> Dihydrobiopterin + H2O (R04734, EC 4.2.1.96). Catalysed by 4a-hydroxytetrahydrobiopterin dehydratase: Pcd (124424474).
* Tetrahydrobiopterin <=> 4a-Hydroxytetrahydrobiopterin. L-Tyrosine + Tetrahydrobiopterin + Oxygen <=> 3,4-Dihydroxy-L-phenylalanine + 4a-Hydroxytetrahydrobiopterin (R07212, EC 1.14.16.2). Catalysed by tyrosine 3-monooxygenase: ple.
* Tetrahydrobiopterin <=> 4a-Hydroxytetrahydrobiopterin. L-Tryptophan + Tetrahydrobiopterin + Oxygen <=> 5-Hydroxy-L-tryptophan + 4a-Hydroxytetrahydrobiopterin (R07213, EC 1.14.16.4). Catalysed by tryptophan 5-monooxygenase: Trhn.
* Tetrahydrobiopterin <=> 6-(1'-Hydroxy-2'-oxopropyl)-tetrahydropterin. Tetrahydrobiopterin + NADP+ <=> 6-(1'-Hydroxy-2'-oxopropyl)-tetrahydropterin + NADPH + H+ (R11764, EC 1.1.1.21). Catalysed by aldehyde reductase: 124431802, 124431838.
* 6-(1'-Hydroxy-2'-oxopropyl)-tetrahydropterin <=> 6-Pyruvoyltetrahydropterin. 6-(1'-Hydroxy-2'-oxopropyl)-tetrahydropterin + NADP+ <=> 6-Pyruvoyltetrahydropterin + NADPH + H+ (R11763, EC 1.1.1.153). Catalysed by sepiapterin reductase: Sptr.
* Tetrahydrobiopterin <=> 7,8-Dihydrobiopterin. Tetrahydrobiopterin + NADP+ <=> 7,8-Dihydrobiopterin + NADPH + H+ (R11765, EC 1.5.1.3). Catalysed by dihydrofolate reductase: Dhfr.
* N-Acetylneuraminate <=> N-Acetyl-D-mannosamine. N-Acetylneuraminate <=> N-Acetyl-D-mannosamine + Pyruvate (R01811, EC 4.1.3.3). Catalysed by N-acetylneuraminate lyase: 124423909.
* Very-long-chain acyl-CoA <=> Very-long-chain trans-2,3-dehydroacyl-CoA. Very-long-chain acyl-CoA + NADP+ <=> Very-long-chain trans-2,3-dehydroacyl-CoA + NADPH + H+ (R10828, EC 1.3.1.93). Catalysed by very-long-chain enoyl-CoA reductase: Sc2 (124432210).
* Sphinganine <=> Sphinganine 1-phosphate. ATP + Sphinganine <=> ADP + Sphinganine 1-phosphate (R02976, EC 2.7.1.91). Catalysed by sphingosine kinase: Sk2.
* Sphinganine 1-phosphate <=> Ethanolamine phosphate. Sphinganine 1-phosphate <=> Ethanolamine phosphate + Hexadecanal (R02464, EC 4.1.2.27). Catalysed by sphinganine-1-phosphate aldolase: Sply.
* Ethanolamine phosphate <=> Acetaldehyde. Ethanolamine phosphate + H2O <=> Acetaldehyde + Ammonia + Orthophosphate (R00748, EC 4.2.3.2). Catalysed by ethanolamine-phosphate phospho-lyase: 124430161.
* Sphinganine <=> Dihydroceramide. Dihydroceramide + H2O <=> Fatty acid + Sphinganine (R06518, EC 3.5.1.23). Catalysed by neutral ceramidase: CDase.
* Sphinganine <=> Sphinganine 1-phosphate. Sphinganine 1-phosphate + H2O <=> Sphinganine + Orthophosphate (R06520, EC 3.1.3.4). Catalysed by phospholipid phosphatase: 124425129, wun; sphingosine-1-phosphate phosphatase 1: 124422978.
* Phytosphingosine <=> Phytoceramide. Phytoceramide + H2O <=> Fatty acid + Phytosphingosine (R06528, EC 3.5.1.23). Catalysed by neutral ceramidase: CDase.
* N-Acylsphingosine <=> Ceramide 1-phosphate. ATP + N-Acylsphingosine <=> ADP + Ceramide 1-phosphate (R01495, EC 2.7.1.138). Catalysed by ceramide kinase: Cerk (124427000).
* N-Acylsphingosine <=> Sphingosine. Acyl-CoA + Sphingosine <=> CoA + N-Acylsphingosine (R01496, EC 2.3.1.291). Catalysed by sphingoid base N-palmitoyltransferase: schlank.
* Sphingosine <=> Sphingosine 1-phosphate. Sphingosine 1-phosphate + H2O <=> Sphingosine + Orthophosphate (R06521, EC 3.1.3.4). Catalysed by phospholipid phosphatase: 124425129, wun; sphingosine-1-phosphate phosphatase 1: 124422978.
* N-Acylsphingosine <=> Glucosylceramide. Glucosylceramide + H2O <=> D-Glucose + N-Acylsphingosine (R01498, EC 3.2.1.45). Catalysed by glucosylceramidase: 124427165.
* N-Acylsphingosine <=> Sphingomyelin. Sphingomyelin + H2O <=> N-Acylsphingosine + Choline phosphate (R02541, EC 3.1.4.12). Catalysed by sphingomyelin phosphodiesterase: 124432747; sphingomyelin phosphodiesterase 2: nSMase (124429756); sphingomyelin phosphodiesterase 4: 124429566.
* N-Acylsphingosine <=> Ceramide 1-phosphate. Ceramide 1-phosphate + H2O <=> N-Acylsphingosine + Orthophosphate (R06522, EC 3.1.3.4). Catalysed by phospholipid phosphatase: 124425129, wun; sphingosine-1-phosphate phosphatase 1: 124422978.
* N-Acylsphingosine <=> Sphingomyelin. N-Acylsphingosine + Phosphatidylcholine <=> Sphingomyelin + 1,2-Diacyl-sn-glycerol (R08969, EC 2.7.8.27). Catalysed by sphingomyelin synthase / ceramide phosphoethanolamine synthase / phosphatidylethanolamine phospholipase C: 124422155.
* S-(Hydroxymethyl)glutathione <=> S-Formylglutathione. S-(Hydroxymethyl)glutathione + NAD+ <=> S-Formylglutathione + NADH + H+ (R06983, EC 1.1.1.284). Catalysed by S-(hydroxymethyl)glutathione dehydrogenase / alcohol dehydrogenase: Fdh.
* S-Formylglutathione <=> Formate. S-Formylglutathione + H2O <=> Formate + Glutathione (R00527, EC 3.1.2.12). Catalysed by S-formylglutathione hydrolase: 124423763.
* (GlcNAc)2 (Man)5 (Asn)1 <=> (GlcNAc)3 (Man)5 (Asn)1. UDP-N-acetyl-D-glucosamine + G00012 <=> UDP + G00013 (R05983, EC 2.4.1.101). Catalysed by alpha-1,3-mannosyl-glycoprotein beta-1,2-N-acetylglucosaminyltransferase: Mgat1 (124423555).
* Molybdoenzyme molybdenum cofactor <=> Thio-molybdenum cofactor. Molybdoenzyme molybdenum cofactor + L-Cysteine + Reduced acceptor + H+ <=> Thio-molybdenum cofactor + L-Alanine + H2O + Acceptor (R11583, EC 2.8.1.9). Catalysed by molybdenum cofactor sulfurtransferase: mal (124433183).
* 3-Methoxy-4-hydroxyphenylacetaldehyde <=> Homovanillate. 3-Methoxy-4-hydroxyphenylacetaldehyde + NAD+ + H2O <=> Homovanillate + NADH + H+ (R04888, EC 1.2.1.5). Catalysed by aldehyde dehydrogenase (NAD(P)+): Aldh-III.
* 3-Methoxy-4-hydroxyphenylacetaldehyde <=> Homovanillate. 3-Methoxy-4-hydroxyphenylacetaldehyde + NADP+ + H2O <=> Homovanillate + NADPH + H+ (R04889, EC 1.2.1.5). Catalysed by aldehyde dehydrogenase (NAD(P)+): Aldh-III.
* gamma-L-Glutamyl-L-cysteine <=> 5-Oxoproline + L-Cysteine (R02743, EC 4.3.2.9). Catalysed by gamma-glutamylcyclotransferase: 124433115.
* 5-Oxoproline <=> L-Glutamate. ATP + 5-Oxoproline + 2 H2O <=> ADP + Orthophosphate + L-Glutamate (R00251, EC 3.5.2.9). Catalysed by 5-oxoprolinase (ATP-hydrolysing): 124424590.
* Propanoate <=> Propanoyl-CoA. ATP + Propanoate + CoA <=> AMP + Diphosphate + Propanoyl-CoA (R00925, EC 6.2.1.1, 6.2.1.17). Catalysed by acetyl-CoA synthetase: AcCoAS; propionyl-CoA synthetase: 124431110.
* D-Tagatose 6-phosphate <=> D-Tagatose 1,6-bisphosphate. D-Tagatose 6-phosphate + ATP <=> D-Tagatose 1,6-bisphosphate + ADP (R03236, EC 2.7.1.11). Catalysed by 6-phosphofructokinase 1: Pfk.
* D-Tagatose 6-phosphate <=> D-Tagatose 1,6-bisphosphate. CTP + D-Tagatose 6-phosphate <=> CDP + D-Tagatose 1,6-bisphosphate (R03237, EC 2.7.1.11). Catalysed by 6-phosphofructokinase 1: Pfk.
* D-Tagatose 6-phosphate <=> D-Tagatose 1,6-bisphosphate. UTP + D-Tagatose 6-phosphate <=> UDP + D-Tagatose 1,6-bisphosphate (R03238, EC 2.7.1.11). Catalysed by 6-phosphofructokinase 1: Pfk.
* D-Tagatose 6-phosphate <=> D-Tagatose 1,6-bisphosphate. ITP + D-Tagatose 6-phosphate <=> IDP + D-Tagatose 1,6-bisphosphate (R03239, EC 2.7.1.11). Catalysed by 6-phosphofructokinase 1: Pfk.
* D-myo-Inositol 1,4,5-trisphosphate <=> 1D-myo-Inositol 1,4-bisphosphate. D-myo-Inositol 1,4,5-trisphosphate + H2O <=> 1D-myo-Inositol 1,4-bisphosphate + Orthophosphate (R03394, EC 3.1.3.56). Catalysed by inositol polyphosphate 5-phosphatase INPP5A: 5PtaseI; inositol polyphosphate 5-phosphatase INPP5J/K: 124424911.
* 1D-myo-Inositol 1,4-bisphosphate <=> myo-Inositol 4-phosphate. 1D-myo-Inositol 1,4-bisphosphate + H2O <=> myo-Inositol 4-phosphate + Orthophosphate (R03393, EC 3.1.3.57). Catalysed by inositol polyphosphate 1-phosphatase: Ipp.
* myo-Inositol 4-phosphate <=> myo-Inositol. myo-Inositol 4-phosphate + H2O <=> myo-Inositol + Orthophosphate (R01186, EC 3.1.3.25). Catalysed by myo-inositol-1(or 4)-monophosphatase: 124426963, 124426964, 124426966, 124430559.
* D-myo-Inositol 1,4,5-trisphosphate <=> 1D-myo-Inositol 1,3,4,5-tetrakisphosphate. 1D-myo-Inositol 1,3,4,5-tetrakisphosphate + H2O <=> D-myo-Inositol 1,4,5-trisphosphate + Orthophosphate (R03434, EC 3.1.3.62). Catalysed by multiple inositol-polyphosphate phosphatase / 2,3-bisphosphoglycerate 3-phosphatase: 124433085.
* 1D-myo-Inositol 1,3,4,5-tetrakisphosphate <=> 1D-myo-Inositol 1,3,4-trisphosphate. ATP + 1D-myo-Inositol 1,3,4-trisphosphate <=> ADP + 1D-myo-Inositol 1,3,4,5-tetrakisphosphate (R03428, EC 2.7.1.159). Catalysed by inositol-1,3,4-trisphosphate 5/6-kinase / inositol-tetrakisphosphate 1-kinase: 124428021.
* D-myo-Inositol 1,4,5-trisphosphate <=> 1D-myo-Inositol 1,4,5,6-tetrakisphosphate. ATP + D-myo-Inositol 1,4,5-trisphosphate <=> ADP + 1D-myo-Inositol 1,4,5,6-tetrakisphosphate (R05800, EC 2.7.1.151). Catalysed by inositol-polyphosphate multikinase: Ipk2.
* 1D-myo-Inositol 1,4,5,6-tetrakisphosphate <=> 1D-myo-Inositol 1,3,4,5,6-pentakisphosphate. ATP + 1D-myo-Inositol 1,4,5,6-tetrakisphosphate <=> ADP + 1D-myo-Inositol 1,3,4,5,6-pentakisphosphate (R05801, EC 2.7.1.151). Catalysed by inositol-polyphosphate multikinase: Ipk2.
* 4-Aminobutyraldehyde <=> 4-Aminobutanoate. 4-Aminobutyraldehyde + NADP+ + H2O <=> 4-Aminobutanoate + NADPH + H+ (R01986, EC 1.2.1.3). Catalysed by aldehyde dehydrogenase (NAD+): 124424733, Aldh; aldehyde dehydrogenase family 7 member A1: Aldh7A1.
* 4-Aminobutyraldehyde <=> 4-Aminobutanoate. 4-Aminobutyraldehyde + NAD+ + H2O <=> 4-Aminobutanoate + NADH + H+ (R02549, EC 1.2.1.3). Catalysed by aldehyde dehydrogenase (NAD+): 124424733, Aldh; aldehyde dehydrogenase family 7 member A1: Aldh7A1.
* Spermidine <=> Spermine. S-Adenosylmethioninamine + Spermidine <=> 5'-Methylthioadenosine + Spermine (R02869, EC 2.5.1.22). Catalysed by spermine synthase: Sms (124426327).
* 5-Hydroxy-N-formylkynurenine <=> 5-Hydroxykynurenine. 5-Hydroxy-N-formylkynurenine + H2O <=> 5-Hydroxykynurenine + Formate (R04911, EC 3.5.1.9). Catalysed by arylformamidase: KFase.
* 3-Methoxy-4-hydroxyphenylglycolaldehyde <=> 3-Methoxy-4-hydroxymandelate. 3-Methoxy-4-hydroxyphenylglycolaldehyde + NAD+ + H2O <=> 3-Methoxy-4-hydroxymandelate + NADH + H+ (R04891, EC 1.2.1.5). Catalysed by aldehyde dehydrogenase (NAD(P)+): Aldh-III.
* 3-Methoxy-4-hydroxyphenylglycolaldehyde <=> 3-Methoxy-4-hydroxymandelate. 3-Methoxy-4-hydroxyphenylglycolaldehyde + NADP+ + H2O <=> 3-Methoxy-4-hydroxymandelate + NADPH + H+ (R04892, EC 1.2.1.5). Catalysed by aldehyde dehydrogenase (NAD(P)+): Aldh-III.
